One subsystem of 1610491.6 (emmamglass/ProbioticsAndWomensHealth), a genome-scale metabolic model of Lampropedia cohaerens: 7 reactions and 3 genes.
The model file names no subsystems; reactions are grouped by the subsystem or pathway that their identifiers have in BiGG, VMH, KEGG or MetaCyc, so a group may be only a fragment of its pathway.
Identifiers like bcj:BCAL2542 are KEGG genes, often of other species, which seem to stand in for this genome's matching genes.

1. 2-(2'-methylthio)ethylmalate hydroxymutase, EC 5.4.4.-
   2-(2'-Methylthio)ethylmalate <=> 3-(2'-Methylthio)ethylmalate  (cytosol)
   Genes: bcj:BCAL2542 or rta:Rta_28150

2. 2-(3'-methylthio)heptylmalate hydroxymutase, EC 5.4.4.-
   2-(7'-Methylthio)heptylmalate <=> 3-(7'-Methylthio)heptylmalate  (cytosol)
   Genes: bcj:BCAL2542 or rta:Rta_28150

3. 2-(3'-methylthio)butylmalate hydroxymutase, EC 5.4.4.-
   2-(4'-Methylthio)butylmalate <=> 3-(4'-Methylthio)butylmalate  (cytosol)
   Genes: bcj:BCAL2542 or rta:Rta_28150

4. 2-(3'-methylthio)pentylmalate hydroxymutase, EC 5.4.4.-
   2-(5'-Methylthio)pentylmalate <=> 3-(5'-Methylthio)pentylmalate  (cytosol)
   Genes: bcj:BCAL2542 or rta:Rta_28150

5. 2-(3'-methylthio)hexylmalate hydroxymutase, EC 5.4.4.-
   2-(6'-Methylthio)hexylmalate <=> 3-(6'-Methylthio)hexylmalate  (cytosol)
   Genes: bcj:BCAL2542 or rta:Rta_28150

6. 2-(3'-methylthio)propylmalate hydroxymutase, EC 5.4.4.-
   2-(3'-Methylthio)propylmalate <=> 3-(3'-Methylthio)propylmalate  (cytosol)
   Genes: bcj:BCAL2542 or rta:Rta_28150

7. L-methionine:2-oxo-acid aminotransferase, EC 2.6.1.-, 2.6.1.88
   2-Oxo acid + L-Methionine <=> 4-methylthio 2-oxobutyrate + L-Amino acid  (cytosol)
   Genes: amon:H9L24_03910

Genes: bcj:BCAL2542, rta:Rta_28150, amon:H9L24_03910

Subsystem: Glucosinolate biosynthesis